KBase model GCF_000306785.1: Exchange and demand reactions
Organism: Modestobacter italicus
87 reactions.

Boundary reactions, extracellular space, leaves the system: Gly-Gln; ARSENOBETAINE; Amylotriose; BET; Gly-Cys; Cytosine; D-Mannitol; Gly-Met; Maltohexaose; gly-asp-L; N-Acetyl-D-glucosamine; Butyro-betaine; Gly-Phe; Thyminose; Glycerol-3-phosphate; Thiamin; Sorbitol; Hg2+; Sucrose; Maltose; Nitrite; Ala-His; Uracil; Ursin; Cys-Gly; H2S2O3; L-Valine; Ala-Gln; Cd2+; BIOT; L-alanylglycine; Ala-Leu; GLUM; L-Arabinose; Pb; Allantoin; Arsenate; CO2; Gly-Tyr; ala-L-asp-L; Gly-Leu; ala-L-glu-L; Nitrate; gly-glu-L; met-L-ala-L; Aminoethanol; L-Leucine; 4-Hydroxy-benzylalcohol; D-Ribose; Arsenite; gly-pro-L; Glycerol; PPi; TRHL; L-Proline; Salicin; L-Isoleucine; Dulcose; D-Mannose; L-Lactate; HYXN; Choline; Formate; ala-L-Thr-L; crotonobetaine; gly-asn-L; D-Fructose.
Boundary reactions, extracellular space, both ways: Ni2+; Ca2+; O2; H+; Sulfate; Mn2+; Cl-; fe3; K+; Co2+; Phosphate; Cu2+; Zn2+; Mg; D-Glucose; NH3; Na+; H2O.
Boundary reactions, cytosol, leaves the system: Biomass; glycogen(n-1).